Fructose and mannose metabolism - Sulfitobacter sp. JL08
KEGG pathway suli00051
Organism: Sulfitobacter sp. JL08 (Prokaryotes > Bacteria > Alphaproteobacteria > Sulfitobacter)
Derived from the reference map by orthology, which does not show that the pathway is active here.
Class: Metabolism > Carbohydrate metabolism

[GDP-Man biosynthesis, Fru-6P => GDP-Man (module M01000, complete in this genome)]
Step 1: D-Fructose 6-phosphate <=> D-Mannose 6-phosphate. D-Mannose 6-phosphate <=> D-Fructose 6-phosphate (R00772, EC 5.3.1.8). Catalysed by mannose-1-phosphate guanylyltransferase / mannose-6-phosphate isomerase: C1J05_21130.
Step 2: D-Mannose 6-phosphate <=> D-Mannose 1-phosphate (R01818, EC 5.4.2.8). Catalysed by phosphomannomutase / phosphoglucomutase: C1J05_16395.
Step 3: D-Mannose 1-phosphate => GDP-mannose. GTP + D-Mannose 1-phosphate <=> Diphosphate + GDP-mannose (R00885, EC 2.7.7.13). Catalysed by mannose-1-phosphate guanylyltransferase / mannose-6-phosphate isomerase: C1J05_21130.

[GDP-L-Fuc biosynthesis, GDP-Man => GDP-L-Fuc (module M01016, complete in this genome)]
Step 1: GDP-mannose => GDP-4-dehydro-6-deoxy-D-mannose. GDP-mannose <=> GDP-4-dehydro-6-deoxy-D-mannose + H2O (R00888, EC 4.2.1.47). Catalysed by GDPmannose 4,6-dehydratase: gmd (C1J05_21135), C1J05_06095.
Step 2: GDP-4-dehydro-6-deoxy-D-mannose => GDP-L-fucose. GDP-L-fucose + NADP+ <=> GDP-4-dehydro-6-deoxy-D-mannose + NADPH + H+ (R05692, EC 1.1.1.271). Catalysed by GDP-L-fucose synthase: C1J05_21140.

[Further reactions]
D-Fructose 6-phosphate => D-Fructose 1,6-bisphosphate. ATP + D-Fructose 6-phosphate <=> ADP + D-Fructose 1,6-bisphosphate (R00756, EC 2.7.1.11). Catalysed by 6-phosphofructokinase 2: C1J05_06300.
D-Fructose 1,6-bisphosphate => D-Fructose 6-phosphate. D-Fructose 1,6-bisphosphate + H2O <=> D-Fructose 6-phosphate + Orthophosphate (R00762, EC 3.1.3.11). Catalysed by fructose-1,6-bisphosphatase II / sedoheptulose-1,7-bisphosphatase: glpX (C1J05_14640).
D-Fructose 1,6-bisphosphate <=> D-Glyceraldehyde 3-phosphate. D-Fructose 1,6-bisphosphate <=> Glycerone phosphate + D-Glyceraldehyde 3-phosphate (R01068, EC 4.1.2.13). Catalysed by fructose-bisphosphate aldolase, class I: C1J05_08805.
D-Glyceraldehyde 3-phosphate <=> Glycerone phosphate (R01015, EC 5.3.1.1). Catalysed by triosephosphate isomerase (TIM): C1J05_12910.
D-Fructose 1-phosphate <=> Glycerone phosphate + D-Glyceraldehyde (R02568, EC 4.1.2.13). Catalysed by fructose-bisphosphate aldolase, class I: C1J05_08805.
D-Mannose => D-Mannose 6-phosphate. Protein N(pi)-phospho-L-histidine + D-Mannose <=> Protein histidine + D-Mannose 6-phosphate (R02630, EC 2.7.1.191). Catalysed by mannose PTS system EIIA component: C1J05_02135.
2-Dehydro-3-deoxy-L-rhamnonate => 2,4-Diketo-3-deoxy-L-fuconate. 2-Dehydro-3-deoxy-L-rhamnonate + NAD+ <=> 2,4-Diketo-3-deoxy-L-fuconate + NADH + H+ (R11339, EC 1.1.1.401). Catalysed by 2-dehydro-3-deoxy-L-rhamnonate dehydrogenase (NAD+): C1J05_04655.
alpha-D-Glucose <=> D-Fructose (R00878, EC 5.3.1.5). Catalysed by xylose isomerase: xylA (C1J05_03125).

[Modules complete in this genome]
GDP-L-Fuc biosynthesis, GDP-Man => GDP-L-Fuc (M01016)
GDP-Man biosynthesis, Fru-6P => GDP-Man (M01000)
